A KEGG organism pathway
Organism: Lactobacillus delbrueckii subsp. bulgaricus ATCC 11842 (Prokaryotes > Bacteria > Bacilli > Lactobacillus)
Genes are placed on KEGG's reference pathway by orthology. The organism may not use every step.

Genes
* secY1 (Ldb0416): Preprotein translocase, SecY subunit [K03076]
* secE (Ldb1668): Preprotein translocase secE subunit [K03073]
* secG (Ldb1834): Preprotein translocase SecG subunit [K03075]
* yajC (Ldb1612): Preprotein translocase, YajC subunit [K03210]
* Ldb1491: Conserved hypothetical membrane protein [K03217]
* Ldb2216: Conserved hypothetical membrane protein [K03217]
* secA (Ldb0607): Preprotein translocase, SecA subunit [K03070; EC 7.4.2.8]
* ffh (Ldb1372): Signal recognition particle protein Ffh [K03106; EC 3.6.5.4]
* ftsY (Ldb1378): Signal recognition particle-docking protein FtsY [K03110]
* lepB (Ldb1215): signal peptidase I [K03100; EC 3.4.21.89]
* lsp (Ldb1021): Signal peptidase II [K03101; EC 3.4.23.36]

This pathway is Protein export - Lactobacillus delbrueckii subsp. bulgaricus ATCC 11842.
KEGG pathway ldb03060
Class: Genetic Information Processing > Folding, sorting and degradation

The protein export is the active transport of proteins from the cytoplasm to the exterior of the cell, or to the periplasmic compartment in Gram-negative bacteria. The sec dependent pathway is the general protein export system that transports newly synthesized proteins into or across the cell membrane. The translocation channel is formed from a conserved trimeric membrane protein complex, called the Sec61/SecY complex. The twin-arginine translocation (Tat) pathway is another protein transport system that transports folded proteins in bacteria, archaea, and chloroplasts. Many Tat systems comprise three functionally different membrane proteins, TatA, TatB, and TatC, but TatA and TatE seem to have overlapping functions, with TatA having by far the more important role.
